Path2Models BMID000000142078: Terpenoid backbone biosynthesis
Organism: Dehalococcoides mccartyi BTF08
13 reactions and 10 genes.
The model assigns no subsystems; reactions are grouped by the KEGG pathway of their KEGG reaction, so a group may be only a fragment of its pathway. Arrows are two-way because the pipeline did not curate directions.

1. 1-Deoxy-D-xylulose-5-phosphate pyruvate-lyase (carboxylating), EC 2.2.1.7
   H(+) + pyruvate + D-glyceraldehyde 3-phosphate <-> CO(2) + 1-deoxy-D-xylulose 5-phosphate(2-)  (intracellular)
   Genes: btf_667

2. 1-Deoxy-D-xylulose-5-phosphate isomeroreductase, EC 1.1.1.267
   H(+) + NADPH + 1-deoxy-D-xylulose 5-phosphate(2-) <-> 2-C-methyl-D-erythritol 4-phosphate(2-) + NADP(+)  (intracellular)
   Genes: btf_339

3. CTP: 2-C-Methyl-D-erythritol 4-phosphate cytidylyltransferase, EC 2.7.7.60
   H(+) + diphosphate(3-) + 4-CDP-2-C-methyl-D-erythritol(2-) <-> H(+) + 2-C-methyl-D-erythritol 4-phosphate(2-) + CTP(3-)  (intracellular)
   Genes: btf_56

4. dimethyallyl diphosphate:NADP+ oxidoreductase, EC 1.17.1.2
   Dimethylallyl diphosphate + H2O + NADP(+) <-> H(+) + NADPH + 1-hydroxy-2-methyl-2-(E)-butenyl 4-diphosphate  (intracellular)
   Genes: btf_1222

5. (E)-4-hydroxy-3-methylbut-2-en-1-yl-diphosphate:oxidized ferredoxin oxidoreductase (hydrating), EC 1.17.7.1
   H(+) + 2-C-methyl-D-erythritol 2,4-cyclic diphosphate(2-) + 2 reduced ferredoxin <-> 2 oxidized ferredoxin + H2O + 1-hydroxy-2-methyl-2-(E)-butenyl 4-diphosphate  (intracellular)
   Genes: btf_337

6. R08210, EC 1.17.1.2
   Dimethylallyl diphosphate + H2O + NAD(+) <-> H(+) + NADH(2-) + 1-hydroxy-2-methyl-2-(E)-butenyl 4-diphosphate  (intracellular)
   Genes: btf_1222

7. isopentenyl-diphosphate:NAD(P)+ oxidoreductase, EC 1.17.1.2
   H2O + NADP(+) + Isopentenyl diphosphate <-> H(+) + NADPH + 1-hydroxy-2-methyl-2-(E)-butenyl 4-diphosphate  (intracellular)
   Genes: btf_1222

8. isopentenyl-diphosphate:NAD+ oxidoreductase, EC 1.17.1.2
   H2O + NAD(+) + Isopentenyl diphosphate <-> H(+) + NADH(2-) + 1-hydroxy-2-methyl-2-(E)-butenyl 4-diphosphate  (intracellular)
   Genes: btf_1222

9. ATP:4-(Cytidine 5'-diphospho)-2-C-methyl-D-erythritol 2-phosphotransferase, EC 2.7.1.148
   H(+) + 4-CDP-2-C-methyl-D-erythritol 2-phosphate + ADP <-> 4-CDP-2-C-methyl-D-erythritol(2-) + ATP  (intracellular)
   Genes: btf_371

10. 2-Phospho-4-(cytidine 5'-diphospho)-2-C-methyl-D-erythritol CMP-lyase (cyclizing), EC 4.6.1.12
   4-CDP-2-C-methyl-D-erythritol 2-phosphate <-> 2-C-methyl-D-erythritol 2,4-cyclic diphosphate(2-) + CMP  (intracellular)
   Genes: btf_57

11. (2E,6E)-farnesyl-diphosphate:isopentenyl-diphosphate cistransferase (adding 8 isopentenyl units), EC 2.5.1.31
   Farnesyl diphosphate + 8 Isopentenyl diphosphate <-> 8 diphosphate(3-) + Undecaprenyl diphosphate  (intracellular)
   Genes: btf_341

12. (2E,6E)-farnesyl-diphosphate:isopentenyl-diphosphate farnesyltranstransferase (adding 5 isopentenyl units), EC 2.5.1.90
   Farnesyl diphosphate + 5 Isopentenyl diphosphate <-> 5 diphosphate(3-) + all-trans-Octaprenyl diphosphate  (intracellular)
   Genes: btf_356

13. CAAX protease, EC 3.4.22.-, 3.4.24.84
   H2O + S-Farnesyl protein <-> a peptide + Protein C-terminal S-farnesyl-L-cysteine  (intracellular)
   Genes: btf_1301